Intracellular demand in an organism or community that the file does not name
Subsystem of BbigeminaBOND (maureencarey/paradigm), a genome-scale metabolic model of an organism or community that the file does not name. It holds 1 reaction.
The model file names no subsystems; reactions are grouped by the subsystem or pathway that their identifiers have in BiGG, VMH, KEGG or MetaCyc, so a group may be only a fragment of its pathway.

Boundary reactions, cytosol, leaves the system: biomass.